A KEGG organism pathway
Organism: Erythrobacter sp. 3-20A1M (Prokaryotes > Bacteria > Alphaproteobacteria > Erythrobacter)
Genes are placed on KEGG's reference pathway by orthology. The organism may not use every step.
Only part of this genome's gene assignments is listed here.

Reactions:
L-Tyrosine <=> 3-(4-Hydroxyphenyl)pyruvate. L-Tyrosine + 2-Oxoglutarate <=> 3-(4-Hydroxyphenyl)pyruvate + L-Glutamate (R00734, EC 2.6.1.57, 2.6.1.9). Catalysed by histidinol-phosphate aminotransferase: F7D01_09935; aromatic-amino-acid transaminase: F7D01_10650.

This pathway is Novobiocin biosynthesis - Erythrobacter sp. 3-20A1M.
KEGG pathway eryz00401
Class: Metabolism > Biosynthesis of other secondary metabolites
